A KEGG organism pathway
Organism: Prosthecochloris sp. HL-130-GSB (Prokaryotes > Bacteria > Chlorobiota > Prosthecochloris)
Genes are placed on KEGG's reference pathway by orthology. The organism may not use every step.

Reactions
- L-Glutamate => L-Glutamyl 5-phosphate. ATP + L-Glutamate <=> ADP + L-Glutamyl 5-phosphate (R00239, EC 2.7.2.11). Catalysed by glutamate 5-kinase: B9H02_03850.
- L-Glutamyl 5-phosphate => L-Glutamate 5-semialdehyde. L-Glutamate 5-semialdehyde + Orthophosphate + NADP+ <=> L-Glutamyl 5-phosphate + NADPH + H+ (R03313, EC 1.2.1.41). Catalysed by glutamate-5-semialdehyde dehydrogenase: B9H02_03845.

Name of this pathway: Carbapenem biosynthesis - Prosthecochloris sp. HL-130-GSB
KEGG pathway prs00332
Class: Metabolism > Biosynthesis of other secondary metabolites
